One subsystem of 2702.328 (emmamglass/Gardnerella_Pangenome), a genome-scale metabolic model of Gardnerella vaginalis: 14 reactions and 13 genes.
The model file names no subsystems; reactions are grouped by the subsystem or pathway that their identifiers have in BiGG, VMH, KEGG or MetaCyc, so a group may be only a fragment of its pathway.
The model names genes by KEGG entries, such as fpra:CG447_11805. These are probably homologs, not this organism's own genes.

1. S-Adenosyl-L-Methionine:Cobalt-Precorrin-5B (C1)-Methyltransferase, EC 2.1.1.195
   S-Adenosyl-L-methionine + Cobalt-precorrin 5B ⇌ S-Adenosyl-homocysteine + Cobalt-precorrin 6 + H+  (cytosol)
   Genes: fpra:CG447_11805 or pth:PTH_0951

2. Anaerobic Cobalt Chelatase, EC 4.99.1.3
   Co2+ + Sirohydrochlorin ⇌ Cobalt-precorrin 2 + 2 H+  (cytosol)
   Genes: kal:KALB_1452

3. Magnesium-protoporphyrin IX chelatase, EC 6.6.1.1
   Mg + Protoporphyrin + H2O + ATP ⇌ Mg-protoporphyrin IX + ADP + Phosphate + 3 H+  (cytosol)
   Genes: ssan:NX02_18490 or mka:MK0192

4. Coproporphyrinogen-Iii:S-Adenosyl-L-Methionine Oxidoreductase(Decarboxylating), EC 1.3.98.3, 1.3.99.22
   CoproporphyrinogenIII + 2 S-Adenosyl-L-methionine ⇌ 2 L-Methionine + ProtoporphyrinogenIX + 2 5'-Deoxyadenosine + 2 CO2  (cytosol)
   Genes: dfo:Dform_00671

5. rxn11665
   Mg-Protoporphyrin IX 13-monomethyl ester + H2O + A ⇌ 13(1)-Hydroxy-Mg-protoporphyrin IX 13-monomethyl ester + AH2  (cytosol)
   Genes: cyj:Cyan7822_3999

6. rxn11666
   13(1)-Hydroxy-Mg-protoporphyrin IX 13-monomethyl ester + A ⇌ 13(1)-Oxo-Mg-protoporphyrin IX 13-monomethyl ester + AH2  (cytosol)
   Genes: cyj:Cyan7822_3999

7. rxn11667
   13(1)-Oxo-Mg-protoporphyrin IX 13-monomethyl ester + A ⇌ Divinylprotochlorophyllide + AH2  (cytosol)
   Genes: cyj:Cyan7822_3999

8. (S)-4-Amino-5-oxopentanoate 4,5-aminomutase, EC 5.4.3.8
   L-Glutamate1-semialdehyde ⇌ 5-Aminolevulinate  (cytosol)
   Genes: ckp:ckrop_1905

9. 3-vinylbacteriochlorophyllide-a:ferredoxin oxidoreductase
   Chlorophyllide + 2 H+ + Reducedferredoxin ⇌ 2-deacetyl-2-vinyl bacteriochlorophyllide a + Oxidizedferredoxin  (cytosol)
   Genes: paa:Paes_1535

10. 3-hydroxyethylbacteriochlorophyllide-a:ferredoxin oxidoreductase
   2-devinyl-2-hydroxyethylchlorophyllide a + 2 H+ + Reducedferredoxin ⇌ 3-Hydroxyethylbacteriochlorophyllide a + Oxidizedferredoxin  (cytosol)
   Genes: paa:Paes_1535

11. adenosylcobyric acid synthase (glutamine-hydrolysing), EC 6.3.5.10
   Adenosyl cobyrinate diamide + 4 H2O + 4 ATP + 4 L-Glutamine ⇌ Adenosylcobyric acid + 4 ADP + 4 Phosphate + 4 L-Glutamate + 4 H+  (cytosol)
   Genes: fpra:CG447_11875

12. Glutamate--Trna Ligase, EC 6.1.1.17, 6.1.1.24
   tRNA-Glu + ATP + L-Glutamate ⇌ L-Glutamyl-tRNA-Glu + PPi + AMP + H+  (cytosol)
   Genes: bast:BAST_1520 or gvh:HMPREF9231_0209

13. CobT, EC 2.4.2.21
   Dimethylbenzimidazole + Nicotinate ribonucleotide ⇌ alpha-Ribazole 5'-phosphate + H+ + Niacin  (cytosol)
   Genes: bpsa:BBU_1201

14. Fe(II):oxygen oxidoreductase, EC 1.16.3.1
   4 Fe2+ + O2 + 4 H+ ⇌ 4 fe3 + 2 H2O  (cytosol)

Subsystem: Porphyrin and chlorophyll metabolism